One subsystem of ecoli_k12 (kshitijtandon/fisabio-gapseq-workshop), a genome-scale metabolic model of an organism or community that the file does not name: 52 reactions and 12 genes.

1. Dodecanoyl-[acyl-carrier protein]:malonyl-CoA C-acyltransferase(decarboxylating, oxoacyl- and enoyl-reducing), EC 1.3.1.9
   H+ + NADH + (2E)-Dodecenoyl-[acp] => NAD + Dodecanoyl-ACP  (cytosol)
   Genes: NP_414579.4 or NP_416216.5 or NP_416319.1 or NP_415804.1

2. dodecanoyl-[acyl-carrier-protein]:malonyl-[acyl-carrier-protein] C-acyltransferase (decarboxylating), EC 2.3.1.180
   H+ + Dodecanoyl-ACP + Malonyl-acyl-carrierprotein- => CO2 + 3-oxotetradecanoyl-acp + ACP  (cytosol)
   Genes: NP_414579.4 or NP_416216.5 or NP_416319.1 or NP_415609.1 or NP_415613.1 or NP_416826.1

3. (3R)-3-Hydroxytetradecanoyl-[acyl-carrier-protein]:NADP+ oxidoreductase, EC 1.1.1.100
   NADP + HMA <=> H+ + NADPH + 3-oxotetradecanoyl-acp  (cytosol)
   Genes: NP_414579.4 or NP_416216.5 or NP_416319.1 or NP_415611.1

4. Dodecanoyl-[acyl-carrier-protein] hydrolase, EC 3.1.2.14
   H2O + Dodecanoyl-ACP => H+ + ACP + ddca  (cytosol)
   Genes: NP_415027.1 or NP_417926.1

5. (3R)-3-Hydroxybutanoyl-[acyl-carrier-protein] hydro-lyase, EC 4.2.1.59, 4.2.1.58, 4.2.1.60, 4.2.1.61
   (R)-3-Hydroxybutanoyl-[acyl-carrier protein] => H2O + But-2-enoyl-[acyl-carrier protein]  (cytosol)
   Genes: NP_414722.1 or NP_415474.1

6. Butyryl-[acyl-carrier protein]:malonyl-CoA C-acyltransferase(decarboxylating, oxoacyl- and enoyl-reducing), EC 1.3.1.9
   H+ + NADH + But-2-enoyl-[acyl-carrier protein] => NAD + Butyryl-ACP  (cytosol)
   Genes: NP_414579.4 or NP_416216.5 or NP_416319.1 or NP_415804.1

7. butyryl-[acyl-carrier protein]:malonyl-[acyl-carrier-protein] C-acyltransferase (decarboxylating), EC 2.3.1.180
   H+ + Butyryl-ACP + Malonyl-acyl-carrierprotein- => CO2 + 3-Oxohexanoyl-[acp] + ACP  (cytosol)
   Genes: NP_414579.4 or NP_416216.5 or NP_416319.1 or NP_415609.1 or NP_415613.1 or NP_416826.1

8. (3R)-3-Hydroxyhexanoyl-[acyl-carrier-protein]:NADP+ oxidoreductase, EC 1.1.1.100
   NADP + D-3-Hydroxyhexanoyl-[acp] <=> H+ + NADPH + 3-Oxohexanoyl-[acp]  (cytosol)
   Genes: NP_414579.4 or NP_416216.5 or NP_416319.1 or NP_415611.1

9. 3-hydroxyacyl-[acyl-carrier-protein] dehydratase (n-C4:0), EC 4.2.1.59, 4.2.1.58, 4.2.1.60, 4.2.1.61
   (R)-3-Hydroxyacyl-[acyl-carrier protein] <=> H2O + But-2-enoyl-[acyl-carrier protein]  (cytosol)
   Genes: NP_414722.1 or NP_415474.1

10. (3R)-3-Hydroxybutanoyl-[acyl-carrier-protein] hydro-lyase, EC 4.2.1.59, 4.2.1.58, 4.2.1.60, 4.2.1.61
   D-3-Hydroxyhexanoyl-[acp] <=> H2O + (2E)-Hexenoyl-[acp]  (cytosol)
   Genes: NP_414579.4 or NP_416216.5 or NP_416319.1 or NP_414722.1 or NP_415474.1

11. Hexanoyl-[acyl-carrier protein]:malonyl-CoA C-acyltransferase(decarboxylating, oxoacyl- and enoyl-reducing), EC 1.3.1.9
   H+ + NADH + (2E)-Hexenoyl-[acp] => NAD + Hexanoyl-ACP  (cytosol)
   Genes: NP_414579.4 or NP_416216.5 or NP_416319.1 or NP_415804.1

12. hexanoyl-[acyl-carrier protein]:malonyl-[acyl-carrier-protein] C-acyltransferase (decarboxylating), EC 2.3.1.180
   H+ + Hexanoyl-ACP + Malonyl-acyl-carrierprotein- => CO2 + 3-oxooctanoyl-acp + ACP  (cytosol)
   Genes: NP_414579.4 or NP_416216.5 or NP_416319.1 or NP_415609.1 or NP_415613.1 or NP_416826.1

13. (3R)-3-Hydroxyoctanoyl-[acyl-carrier-protein]:NADP+ oxidoreductase, EC 1.1.1.100
   NADP + (R)-3-Hydroxyoctanoyl-[acyl-carrier protein] <=> H+ + NADPH + 3-oxooctanoyl-acp  (cytosol)
   Genes: NP_414579.4 or NP_416216.5 or NP_416319.1 or NP_415611.1

14. (3R)-3-Hydroxypalmitoyl-[acyl-carrier-protein] hydro-lyase, EC 4.2.1.59, 4.2.1.58, 4.2.1.60, 4.2.1.61
   R-3-hydroxypalmitoyl-acyl-carrierprotein- <=> H2O + (2E)-Hexadecenoyl-[acp]  (cytosol)
   Genes: NP_414579.4 or NP_416216.5 or NP_416319.1 or NP_414722.1 or NP_415474.1

15. Hexadecanoyl-[acyl-carrier protein]:malonyl-CoA C-acyltransferase(decarboxylating, oxoacyl- and enoyl-reducing), EC 1.3.1.9
   H+ + NADH + (2E)-Hexadecenoyl-[acp] => NAD + hexadecanoyl-acp  (cytosol)
   Genes: NP_414579.4 or NP_416216.5 or NP_416319.1 or NP_415804.1

16. trans hexadecenoyl-[acp] reductase, EC 1.3.1.9
   H+ + NADH + (2E)-Hexadecenoyl-[acp] => NAD + Palmitoyl-ACP  (cytosol)
   Genes: NP_415804.1

17. (3R)-3-Hydroxybutanoyl-[acyl-carrier-protein] hydro-lyase, EC 4.2.1.59, 4.2.1.58, 4.2.1.60, 4.2.1.61
   (R)-3-Hydroxyoctanoyl-[acyl-carrier protein] => H2O + (2E)-Octenoyl-[acp]  (cytosol)
   Genes: NP_414579.4 or NP_416216.5 or NP_416319.1 or NP_414722.1 or NP_415474.1

18. Octanoyl-[acyl-carrier protein]:malonyl-CoA C-acyltransferase(decarboxylating, oxoacyl- and enoyl-reducing), EC 1.3.1.9
   H+ + NADH + (2E)-Octenoyl-[acp] => NAD + Octanoyl-ACP  (cytosol)
   Genes: NP_414579.4 or NP_416216.5 or NP_416319.1 or NP_415804.1

19. Octanoyl-[acyl-carrier protein]:malonyl-[acyl-carrier-protein] C-acyltransferase (decarboxylating), EC 2.3.1.180
   H+ + Octanoyl-ACP + Malonyl-acyl-carrierprotein- => CO2 + 3-oxodecanoyl-acp + ACP  (cytosol)
   Genes: NP_414579.4 or NP_416216.5 or NP_416319.1 or NP_415609.1 or NP_415613.1 or NP_416826.1

20. (3R)-3-Hydroxydecanoyl-[acyl-carrier-protein]:NADP+ oxidoreductase, EC 1.1.1.100
   H+ + NADPH + 3-oxodecanoyl-acp => NADP + (R)-3-Hydroxydecanoyl-[acyl-carrier protein]  (cytosol)
   Genes: NP_414579.4 or NP_416216.5 or NP_416319.1 or NP_415611.1

21. (3R)-3-Hydroxybutanoyl-[acyl-carrier-protein] hydro-lyase, EC 4.2.1.59, 4.2.1.58, 4.2.1.60, 4.2.1.61
   (R)-3-Hydroxydecanoyl-[acyl-carrier protein] <=> H2O + (2E)-Decenoyl-[acp]  (cytosol)
   Genes: NP_414579.4 or NP_416216.5 or NP_416319.1 or NP_414722.1 or NP_415474.1

22. Decanoyl-[acyl-carrier protein]:malonyl-CoA C-acyltransferase(decarboxylating, oxoacyl- and enoyl-reducing), EC 1.3.1.9
   H+ + NADH + (2E)-Decenoyl-[acp] => NAD + Decanoyl-ACP  (cytosol)
   Genes: NP_414579.4 or NP_416216.5 or NP_416319.1 or NP_415804.1

23. Decanoyl-[acyl-carrier protein]:malonyl-[acyl-carrier-protein] C-acyltransferase (decarboxylating), EC 2.3.1.180
   H+ + Decanoyl-ACP + Malonyl-acyl-carrierprotein- => CO2 + 3-oxododecanoyl-acp + ACP  (cytosol)
   Genes: NP_414579.4 or NP_416216.5 or NP_416319.1 or NP_415609.1 or NP_415613.1 or NP_416826.1

24. (3R)-3-Hydroxydodecanoyl-[acyl-carrier-protein]:NADP+ oxidoreductase, EC 1.1.1.100
   NADP + D-3-Hydroxydodecanoyl-[acp] <=> H+ + NADPH + 3-oxododecanoyl-acp  (cytosol)
   Genes: NP_414579.4 or NP_416216.5 or NP_416319.1 or NP_415611.1

25. fatty-acyl-ACP hydrolase, EC 3.1.2.14
   H2O + Decanoyl-ACP => H+ + ACP + Decanoate  (cytosol)
   Genes: NP_415027.1

26. fatty-acyl-ACP hydrolase, EC 3.1.2.14
   H2O + Octanoyl-ACP => H+ + ACP + octanoate  (cytosol)
   Genes: NP_415027.1

27. (3R)-3-Hydroxypalmitoyl-[acyl-carrier-protein] hydro-lyase, EC 4.2.1.59, 4.2.1.58, 4.2.1.60, 4.2.1.61
   HMA <=> H2O + (2E)-Tetradecenoyl-[acp]  (cytosol)
   Genes: NP_414579.4 or NP_416216.5 or NP_416319.1 or NP_414722.1 or NP_415474.1

28. Tetradecanoyl-[acyl-carrier protein]:malonyl-CoA C-acyltransferase(decarboxylating, oxoacyl- and enoyl-reducing), EC 1.3.1.9
   H+ + NADH + (2E)-Tetradecenoyl-[acp] => NAD + Myristoyl-ACP  (cytosol)
   Genes: NP_414579.4 or NP_416216.5 or NP_416319.1 or NP_415804.1

29. Tetradecanoyl-[acyl-carrier protein]:malonyl-[acyl-carrier-protein] C-acyltransferase (decarboxylating), EC 2.3.1.180
   H+ + Myristoyl-ACP + Malonyl-acyl-carrierprotein- => CO2 + 3-oxohexadecanoyl-acp + ACP  (cytosol)
   Genes: NP_414579.4 or NP_416216.5 or NP_416319.1 or NP_415609.1 or NP_415613.1 or NP_416826.1

30. (3R)-3-Hydroxypalmitoyl-[acyl-carrier-protein]:NADP+ oxidoreductase, EC 1.1.1.100
   NADP + R-3-hydroxypalmitoyl-acyl-carrierprotein- <=> H+ + NADPH + 3-oxohexadecanoyl-acp  (cytosol)
   Genes: NP_414579.4 or NP_416216.5 or NP_416319.1 or NP_415611.1

31. fatty-acyl-ACP hydrolase, EC 3.1.2.14
   H2O + Myristoyl-ACP => H+ + ACP + Myristic acid  (cytosol)
   Genes: NP_415027.1

32. (3R)-3-Hydroxybutanoyl-[acyl-carrier protein]:NADP+ oxidoreductase, EC 1.1.1.100
   NADP + (R)-3-Hydroxybutanoyl-[acyl-carrier protein] <=> H+ + NADPH + Acetoacetyl-ACP  (cytosol)
   Genes: NP_414579.4 or NP_416216.5 or NP_416319.1 or NP_415611.1

33. Acyl-[acyl-carrier-protein]:malonyl-[acyl-carrier-protein] C-acyltransferase (decarboxylating), EC 2.3.1.180
   H+ + Malonyl-acyl-carrierprotein- + Acetyl-ACP => CO2 + Acetoacetyl-ACP + ACP  (cytosol)
   Genes: NP_414579.4 or NP_416216.5 or NP_416319.1 or NP_415609.1 or NP_415613.1 or NP_416826.1

34. acyl-[acyl-carrier-protein]:NAD+ oxidoreductase, EC 1.3.1.9
   H+ + NADH + trans-2,3-Dehydroacyl-[acyl-carrier protein] => NAD + Acyl-[acyl-carrier protein]  (cytosol)
   Genes: NP_415804.1

35. (3R)-3-Hydroxypalmitoyl-[acyl-carrier protein] hydro-lyase, EC 4.2.1.59, 4.2.1.58, 4.2.1.60, 4.2.1.61
   R-3-hydroxypalmitoyl-acyl-carrierprotein- <=> H2O + 2-Hexadecenoyl-[acyl-carrier protein]  (cytosol)
   Genes: NP_414722.1 or NP_415474.1

36. rxn07579, EC 1.3.1.9
   H+ + NADH + (2E)-Octadecenoyl-[acp] => NAD + Stearoyl-[acyl-carrier protein]  (cytosol)
   Genes: NP_415804.1

37. RXN-9548, EC 3.1.2.14
   H2O + Stearoyl-[acyl-carrier protein] => H+ + ACP + ocdca  (cytosol)
   Genes: NP_415027.1

38. 3-oxoacyl-[acyl-carrier-protein] reductase (n-C12:1), EC 1.1.1.100
   H+ + NADPH + 3-oxo-cis-dodec-5-enoyl-[acyl-carrier protein] <=> NADP + (R)-3-hydroxy-cis-dodec-5-enoyl-[acyl-carrier protein]  (cytosol)
   Genes: NP_415611.1

39. 3-hydroxyacyl-[acyl-carrier-protein] dehydratase (n-C12:1), EC 4.2.1.59, 4.2.1.58, 4.2.1.60, 4.2.1.61
   (R)-3-hydroxy-cis-dodec-5-enoyl-[acyl-carrier protein] => H2O + trans-3-cis-5-dodecenoyl-[acyl-carrier protein]  (cytosol)
   Genes: NP_414722.1 or NP_415474.1

40. enoyl-[acyl-carrier-protein] reductase (NADH) (n-C12:1), EC 1.3.1.9
   H+ + NADH + trans-3-cis-5-dodecenoyl-[acyl-carrier protein] <=> NAD + cis-dodec-5-enoyl-[acyl-carrier protein]  (cytosol)
   Genes: NP_415804.1

41. 3-oxoacyl-[acyl-carrier-protein] reductase (n-C14:1), EC 1.1.1.100
   H+ + NADPH + 3-oxo-cis-myristol-7-eoyl-[acyl-carrier protein] <=> NADP + (R)-3-hydroxy-cis-myristol-7-eoyl-[acyl-carrier protein]  (cytosol)
   Genes: NP_415611.1

42. 3-hydroxyacyl-[acyl-carrier-protein] dehydratase (n-C14:1), EC 4.2.1.59, 4.2.1.58, 4.2.1.60, 4.2.1.61
   (R)-3-hydroxy-cis-myristol-7-eoyl-[acyl-carrier protein] => H2O + trans-3-cis-7-myristoleoyl-[acyl-carrier protein]  (cytosol)
   Genes: NP_414722.1 or NP_415474.1

43. enoyl-[acyl-carrier-protein] reductase (NADH) (n-C14:1), EC 1.3.1.9
   H+ + NADH + trans-3-cis-7-myristoleoyl-[acyl-carrier protein] <=> NAD + Tetradecenoyl-ACP  (cytosol)
   Genes: NP_415804.1

44. 3-oxoacyl-[acyl-carrier-protein] reductase (n-C16:1), EC 1.1.1.100
   H+ + NADPH + 3-oxo-cis-palm-9-eoyl-[acyl-carrier protein] <=> NADP + (R)-3-hydroxy-cis-palm-9-eoyl-[acyl-carrier protein]  (cytosol)
   Genes: NP_415611.1

45. 3-hydroxyacyl-[acyl-carrier-protein] dehydratase (n-C16:1), EC 4.2.1.59, 4.2.1.58, 4.2.1.60, 4.2.1.61
   (R)-3-hydroxy-cis-palm-9-eoyl-[acyl-carrier protein] => H2O + trans-3-cis-9-palmitoleoyl-[acyl-carrier protein]  (cytosol)
   Genes: NP_414722.1 or NP_415474.1

46. enoyl-[acyl-carrier-protein] reductase (NADH) (n-C16:1), EC 1.3.1.9
   H+ + NADH + trans-3-cis-9-palmitoleoyl-[acyl-carrier protein] <=> NAD + Hexadecenoyl-ACP  (cytosol)
   Genes: NP_415804.1

47. 3-oxoacyl-[acyl-carrier-protein] reductase (n-C18:0), EC 1.1.1.100
   H+ + NADPH + 3-Oxooctadecanoyl-[acyl-carrier protein] <=> NADP + R-3-Hydroxyoctadecanoyl-acyl-carrierprotein-  (cytosol)
   Genes: NP_415611.1

48. 3-hydroxyacyl-[acyl-carrier-protein] dehydratase (n-C18:0), EC 4.2.1.59, 4.2.1.58, 4.2.1.60, 4.2.1.61
   R-3-Hydroxyoctadecanoyl-acyl-carrierprotein- => H2O + trans-octadec-2-enoyl-[acyl-carrier protein]  (cytosol)
   Genes: NP_414722.1 or NP_415474.1

49. 3-oxoacyl-[acyl-carrier-protein] reductase (n-C18:1), EC 1.1.1.100
   H+ + NADPH + 3-oxo-cis-vacc-11-enoyl-[acyl-carrier protein] <=> NADP + (R)-3-hydroxy-cis-vacc-11-enoyl-[acyl-carrier protein]  (cytosol)
   Genes: NP_415611.1

50. 3-hydroxyacyl-[acyl-carrier-protein] dehydratase (n-C18:1), EC 4.2.1.59, 4.2.1.58, 4.2.1.60, 4.2.1.61
   (R)-3-hydroxy-cis-vacc-11-enoyl-[acyl-carrier protein] => H2O + trans-3-cis-11-vacceoyl-[acyl-carrier protein]  (cytosol)
   Genes: NP_414722.1 or NP_415474.1

51. enoyl-[acyl-carrier-protein] reductase (NADH) (n-C18:1), EC 1.3.1.9
   H+ + NADH + trans-3-cis-11-vacceoyl-[acyl-carrier protein] <=> NAD + Octadecenoyl-ACP  (cytosol)
   Genes: NP_415804.1

52. fatty-acyl-ACP hydrolase, EC 3.1.2.14
   H2O + Octadecanoyl-ACP => H+ + ACP + ocdca  (cytosol)
   Genes: NP_415027.1

Genes: NP_414579.4, NP_416216.5, NP_416319.1, NP_415804.1, NP_414722.1, NP_415474.1, NP_415611.1, NP_415609.1, NP_415613.1, NP_416826.1, NP_415027.1, NP_417926.1

Subsystem: cis-vaccenate biosynthesis